Membrane-associated phosphatidylinositol transfer protein 3 (gene PITPNM3, UniProt Q9BZ71, HMDBP07338, locus 17p13); also called NIR-1, PITPnm 3, Phosphatidylinositol transfer protein, membrane-associated 3, Pyk2 N-terminal domain-interacting receptor 1 (part 3 of 10)

Organism: Homo sapiens

Associated metabolites
PC(14:0/20:4(6E,8Z,11Z,14Z)-OH(5S)); PC(14:0/20:4(6Z,8E,10E,14Z)-2OH(5S,12R)); PC(14:0/20:4(7E,9E,11Z,13E)-3OH(5S,6R,15S)); PC(14:0/20:4(8Z,11Z,14Z,17Z)-2OH(5S,6R)); PC(14:0/20:5(5Z,8Z,10E,14Z,17Z)-OH(12)); PC(14:0/20:5(5Z,8Z,11Z,14Z,16E)-OH(18)); PC(14:0/20:5(5Z,8Z,11Z,14Z,16E)-OH(18R)); PC(14:0/20:5(6E,8Z,11Z,14Z,17Z)-OH(5)); PC(14:0/20:5(7Z,9Z,11E,13E,17Z)-3OH(5,6,15)); PC(14:0/22:5(4Z,7Z,10Z,13Z,19Z)-O(16,17)); PC(14:0/22:6(4Z,7Z,10Z,12E,16Z,19Z)-OH(14)); PC(14:0/22:6(4Z,7Z,10Z,13E,15E,19Z)-OH(17)); PC(14:0/22:6(4Z,7Z,11E,13Z,15E,19Z)-2OH(10S,17)); PC(14:0/22:6(4Z,8Z,10Z,13Z,16Z,19Z)-OH(7)); PC(14:0/22:6(5Z,7Z,10Z,13Z,16Z,19Z)-OH(4)); PC(14:0/22:6(5Z,8E,10Z,13Z,15E,19Z)-2OH(7S, 17S)); PC(14:0/5-iso PGF2VI); PC(14:0/6 keto-PGF1alpha); PC(14:0/LTE4); PC(14:0/PGD1); PC(14:0/PGD2); PC(14:0/PGE1); PC(14:0/PGE2); PC(14:0/PGF1alpha); PC(14:0/PGF2alpha); PC(14:0/PGJ2); PC(14:0/TXB2); PC(14:1(9Z)/18:1(12Z)-2OH(9,10)); PC(14:1(9Z)/18:1(12Z)-O(9S,10R)); PC(14:1(9Z)/18:1(9Z)-O(12,13)); PC(14:1(9Z)/18:2(10E,12Z)+=O(9)); PC(14:1(9Z)/18:2(9Z,11E)+=O(13)); PC(14:1(9Z)/18:3(10,12,15)-OH(9)); PC(14:1(9Z)/18:3(9,11,15)-OH(13)); PC(14:1(9Z)/20:3(5Z,11Z,14Z)-O(8,9)); PC(14:1(9Z)/20:3(5Z,8Z,11Z)-O(14R,15S)); PC(14:1(9Z)/20:3(5Z,8Z,14Z)-O(11S,12R)); PC(14:1(9Z)/20:3(6,8,11)-OH(5)); PC(14:1(9Z)/20:3(8Z,11Z,14Z)-2OH(5,6)); PC(14:1(9Z)/20:3(8Z,11Z,14Z)-O(5,6)); PC(14:1(9Z)/20:4(5E,8Z,12Z,14Z)-OH(11R)); PC(14:1(9Z)/20:4(5Z,7E,11Z,14Z)-OH(9)); PC(14:1(9Z)/20:4(5Z,8Z,10E,14Z)-OH(12S)); PC(14:1(9Z)/20:4(5Z,8Z,11Z,13E)+=O(15)); PC(14:1(9Z)/20:4(5Z,8Z,11Z,13E)-OH(15S)); PC(14:1(9Z)/20:4(5Z,8Z,11Z,14Z)-OH(16R)); PC(14:1(9Z)/20:4(5Z,8Z,11Z,14Z)-OH(17)); PC(14:1(9Z)/20:4(5Z,8Z,11Z,14Z)-OH(18R)); PC(14:1(9Z)/20:4(5Z,8Z,11Z,14Z)-OH(19S)); PC(14:1(9Z)/20:4(5Z,8Z,11Z,14Z)-OH(20)); PC(14:1(9Z)/20:4(6E,8Z,11Z,13E)-2OH(5S,15S)); PC(14:1(9Z)/20:4(6E,8Z,11Z,14Z)+=O(5)); PC(14:1(9Z)/20:4(6E,8Z,11Z,14Z)-OH(5S)); PC(14:1(9Z)/20:4(6Z,8E,10E,14Z)-2OH(5S,12R)); PC(14:1(9Z)/20:4(7E,9E,11Z,13E)-3OH(5S,6R,15S)); PC(14:1(9Z)/20:4(8Z,11Z,14Z,17Z)-2OH(5S,6R)); PC(14:1(9Z)/20:5(5Z,8Z,10E,14Z,17Z)-OH(12)); PC(14:1(9Z)/20:5(5Z,8Z,11Z,14Z,16E)-OH(18)); PC(14:1(9Z)/20:5(5Z,8Z,11Z,14Z,16E)-OH(18R)); PC(14:1(9Z)/20:5(6E,8Z,11Z,14Z,17Z)-OH(5)); PC(14:1(9Z)/20:5(7Z,9Z,11E,13E,17Z)-3OH(5,6,15)); PC(14:1(9Z)/22:5(4Z,7Z,10Z,13Z,19Z)-O(16,17)); PC(14:1(9Z)/22:6(4Z,7Z,10Z,12E,16Z,19Z)-OH(14)); PC(14:1(9Z)/22:6(4Z,7Z,10Z,13E,15E,19Z)-OH(17)); PC(14:1(9Z)/22:6(4Z,7Z,11E,13Z,15E,19Z)-2OH(10S,17)); PC(14:1(9Z)/22:6(4Z,8Z,10Z,13Z,16Z,19Z)-OH(7)); PC(14:1(9Z)/22:6(5Z,7Z,10Z,13Z,16Z,19Z)-OH(4)); PC(14:1(9Z)/22:6(5Z,8E,10Z,13Z,15E,19Z)-2OH(7S, 17S)); PC(14:1(9Z)/5-iso PGF2VI); PC(14:1(9Z)/6 keto-PGF1alpha); PC(14:1(9Z)/LTE4); PC(14:1(9Z)/PGD1); PC(14:1(9Z)/PGD2); PC(14:1(9Z)/PGE1); PC(14:1(9Z)/PGE2); PC(14:1(9Z)/PGF1alpha); PC(14:1(9Z)/PGF2alpha); PC(14:1(9Z)/PGJ2); PC(14:1(9Z)/TXB2); PC(15:0/18:1(12Z)-2OH(9,10)); PC(15:0/18:1(12Z)-O(9S,10R)); PC(15:0/18:1(9Z)-O(12,13)); PC(15:0/18:2(10E,12Z)+=O(9)); PC(15:0/18:2(9Z,11E)+=O(13)); PC(15:0/18:3(10,12,15)-OH(9)); PC(15:0/18:3(9,11,15)-OH(13)); PC(15:0/20:3(5Z,11Z,14Z)-O(8,9)); PC(15:0/20:3(5Z,8Z,11Z)-O(14R,15S)); PC(15:0/20:3(5Z,8Z,14Z)-O(11S,12R)); PC(15:0/20:3(6,8,11)-OH(5)); PC(15:0/20:3(8Z,11Z,14Z)-2OH(5,6)); PC(15:0/20:3(8Z,11Z,14Z)-O(5,6)); PC(15:0/20:4(5E,8Z,12Z,14Z)-OH(11R)); PC(15:0/20:4(5Z,7E,11Z,14Z)-OH(9)); PC(15:0/20:4(5Z,8Z,10E,14Z)-OH(12S)); PC(15:0/20:4(5Z,8Z,11Z,13E)+=O(15)); PC(15:0/20:4(5Z,8Z,11Z,13E)-OH(15S)); PC(15:0/20:4(5Z,8Z,11Z,14Z)-OH(16R)); PC(15:0/20:4(5Z,8Z,11Z,14Z)-OH(17)); PC(15:0/20:4(5Z,8Z,11Z,14Z)-OH(18R)); PC(15:0/20:4(5Z,8Z,11Z,14Z)-OH(19S)); PC(15:0/20:4(5Z,8Z,11Z,14Z)-OH(20)); PC(15:0/20:4(6E,8Z,11Z,13E)-2OH(5S,15S)); PC(15:0/20:4(6E,8Z,11Z,14Z)+=O(5)); PC(15:0/20:4(6E,8Z,11Z,14Z)-OH(5S)); PC(15:0/20:4(6Z,8E,10E,14Z)-2OH(5S,12R)); PC(15:0/20:4(7E,9E,11Z,13E)-3OH(5S,6R,15S)); PC(15:0/20:4(8Z,11Z,14Z,17Z)-2OH(5S,6R)); PC(15:0/20:5(5Z,8Z,10E,14Z,17Z)-OH(12)); PC(15:0/20:5(5Z,8Z,11Z,14Z,16E)-OH(18)); PC(15:0/20:5(5Z,8Z,11Z,14Z,16E)-OH(18R)); PC(15:0/20:5(6E,8Z,11Z,14Z,17Z)-OH(5)); PC(15:0/20:5(7Z,9Z,11E,13E,17Z)-3OH(5,6,15)); PC(15:0/22:5(4Z,7Z,10Z,13Z,19Z)-O(16,17)); PC(15:0/22:6(4Z,7Z,10Z,12E,16Z,19Z)-OH(14)); PC(15:0/22:6(4Z,7Z,10Z,13E,15E,19Z)-OH(17)); PC(15:0/22:6(4Z,7Z,11E,13Z,15E,19Z)-2OH(10S,17)); PC(15:0/22:6(4Z,8Z,10Z,13Z,16Z,19Z)-OH(7)); PC(15:0/22:6(5Z,7Z,10Z,13Z,16Z,19Z)-OH(4)); PC(15:0/22:6(5Z,8E,10Z,13Z,15E,19Z)-2OH(7S, 17S)); PC(15:0/5-iso PGF2VI); PC(15:0/6 keto-PGF1alpha); PC(15:0/LTE4); PC(15:0/PGD1); PC(15:0/PGD2); PC(15:0/PGE1); PC(15:0/PGE2); PC(15:0/PGF1alpha); PC(15:0/PGF2alpha); PC(15:0/PGJ2); PC(15:0/TXB2); PC(16:0/18:1(12Z)-2OH(9,10)); PC(16:0/18:1(12Z)-O(9S,10R)); PC(16:0/18:1(9Z)-O(12,13)); PC(16:0/18:2(10E,12Z)+=O(9)); PC(16:0/18:2(9Z,11E)+=O(13)); PC(16:0/18:3(10,12,15)-OH(9)); PC(16:0/18:3(9,11,15)-OH(13)); PC(16:0/19:0); PC(16:0/20:3(5Z,11Z,14Z)-O(8,9)); PC(16:0/20:3(5Z,8Z,11Z)-O(14R,15S)); PC(16:0/20:3(5Z,8Z,14Z)-O(11S,12R)); PC(16:0/20:3(6,8,11)-OH(5)); PC(16:0/20:3(8Z,11Z,14Z)-2OH(5,6)); PC(16:0/20:3(8Z,11Z,14Z)-O(5,6)); PC(16:0/20:4(5E,8Z,12Z,14Z)-OH(11R)); PC(16:0/20:4(5Z,7E,11Z,14Z)-OH(9)); PC(16:0/20:4(5Z,8Z,10E,14Z)-OH(12S)); PC(16:0/20:4(5Z,8Z,11Z,13E)+=O(15)); PC(16:0/20:4(5Z,8Z,11Z,13E)-OH(15S)); PC(16:0/20:4(5Z,8Z,11Z,14Z)-OH(16R)); PC(16:0/20:4(5Z,8Z,11Z,14Z)-OH(17)); PC(16:0/20:4(5Z,8Z,11Z,14Z)-OH(18R)); PC(16:0/20:4(5Z,8Z,11Z,14Z)-OH(19S)); PC(16:0/20:4(5Z,8Z,11Z,14Z)-OH(20)); PC(16:0/20:4(6E,8Z,11Z,13E)-2OH(5S,15S)); PC(16:0/20:4(6E,8Z,11Z,14Z)+=O(5)); PC(16:0/20:4(6E,8Z,11Z,14Z)-OH(5S)); PC(16:0/20:4(6Z,8E,10E,14Z)-2OH(5S,12R)); PC(16:0/20:4(7E,9E,11Z,13E)-3OH(5S,6R,15S)); PC(16:0/20:4(8Z,11Z,14Z,17Z)-2OH(5S,6R)); PC(16:0/20:5(5Z,8Z,10E,14Z,17Z)-OH(12)); PC(16:0/20:5(5Z,8Z,11Z,14Z,16E)-OH(18)); PC(16:0/20:5(5Z,8Z,11Z,14Z,16E)-OH(18R)); PC(16:0/20:5(6E,8Z,11Z,14Z,17Z)-OH(5)); PC(16:0/20:5(7Z,9Z,11E,13E,17Z)-3OH(5,6,15)); PC(16:0/22:5(4Z,7Z,10Z,13Z,19Z)-O(16,17)); PC(16:0/22:6(4Z,7Z,10Z,12E,16Z,19Z)-OH(14)); PC(16:0/22:6(4Z,7Z,10Z,13E,15E,19Z)-OH(17)); PC(16:0/22:6(4Z,7Z,11E,13Z,15E,19Z)-2OH(10S,17)); PC(16:0/22:6(4Z,8Z,10Z,13Z,16Z,19Z)-OH(7)); PC(16:0/22:6(5Z,7Z,10Z,13Z,16Z,19Z)-OH(4)); PC(16:0/22:6(5Z,8E,10Z,13Z,15E,19Z)-2OH(7S, 17S)); PC(16:0/5-iso PGF2VI); PC(16:0/6 keto-PGF1alpha); PC(16:0/LTE4); PC(16:0/PGD1); PC(16:0/PGD2); PC(16:0/PGE1); PC(16:0/PGE2); PC(16:0/PGF1alpha); PC(16:0/PGF2alpha); PC(16:0/PGJ2); PC(16:0/TXB2); PC(16:0p/22:6); PC(16:1(9E)/0:0); PC(16:1(9Z)/17:0); PC(16:1(9Z)/18:1(12Z)-2OH(9,10)); PC(16:1(9Z)/18:1(12Z)-O(9S,10R)); PC(16:1(9Z)/18:1(9Z)-O(12,13)); PC(16:1(9Z)/18:2(10E,12Z)+=O(9)); PC(16:1(9Z)/18:2(9Z,11E)+=O(13)); PC(16:1(9Z)/18:3(10,12,15)-OH(9)); PC(16:1(9Z)/18:3(9,11,15)-OH(13)); PC(16:1(9Z)/20:3(5Z,11Z,14Z)-O(8,9)); PC(16:1(9Z)/20:3(5Z,8Z,11Z)-O(14R,15S)); PC(16:1(9Z)/20:3(5Z,8Z,14Z)-O(11S,12R)); PC(16:1(9Z)/20:3(6,8,11)-OH(5)); PC(16:1(9Z)/20:3(8Z,11Z,14Z)-2OH(5,6)); PC(16:1(9Z)/20:3(8Z,11Z,14Z)-O(5,6)); PC(16:1(9Z)/20:4(5E,8Z,12Z,14Z)-OH(11R)); PC(16:1(9Z)/20:4(5Z,7E,11Z,14Z)-OH(9)); PC(16:1(9Z)/20:4(5Z,8Z,10E,14Z)-OH(12S)); PC(16:1(9Z)/20:4(5Z,8Z,11Z,13E)+=O(15)); PC(16:1(9Z)/20:4(5Z,8Z,11Z,13E)-OH(15S)); PC(16:1(9Z)/20:4(5Z,8Z,11Z,14Z)-OH(16R)); PC(16:1(9Z)/20:4(5Z,8Z,11Z,14Z)-OH(17)); PC(16:1(9Z)/20:4(5Z,8Z,11Z,14Z)-OH(18R)); PC(16:1(9Z)/20:4(5Z,8Z,11Z,14Z)-OH(19S)); PC(16:1(9Z)/20:4(5Z,8Z,11Z,14Z)-OH(20)); PC(16:1(9Z)/20:4(6E,8Z,11Z,13E)-2OH(5S,15S)); PC(16:1(9Z)/20:4(6E,8Z,11Z,14Z)+=O(5)); PC(16:1(9Z)/20:4(6E,8Z,11Z,14Z)-OH(5S)); PC(16:1(9Z)/20:4(6Z,8E,10E,14Z)-2OH(5S,12R)); PC(16:1(9Z)/20:4(7E,9E,11Z,13E)-3OH(5S,6R,15S)); PC(16:1(9Z)/20:4(8Z,11Z,14Z,17Z)-2OH(5S,6R)); PC(16:1(9Z)/20:5(5Z,8Z,10E,14Z,17Z)-OH(12)); PC(16:1(9Z)/20:5(5Z,8Z,11Z,14Z,16E)-OH(18)); PC(16:1(9Z)/20:5(5Z,8Z,11Z,14Z,16E)-OH(18R)); PC(16:1(9Z)/20:5(6E,8Z,11Z,14Z,17Z)-OH(5)); PC(16:1(9Z)/20:5(7Z,9Z,11E,13E,17Z)-3OH(5,6,15)); PC(16:1(9Z)/22:5(4Z,7Z,10Z,13Z,19Z)-O(16,17)); PC(16:1(9Z)/22:6(4Z,7Z,10Z,12E,16Z,19Z)-OH(14)); PC(16:1(9Z)/22:6(4Z,7Z,10Z,13E,15E,19Z)-OH(17)); PC(16:1(9Z)/22:6(4Z,7Z,11E,13Z,15E,19Z)-2OH(10S,17)); PC(16:1(9Z)/22:6(4Z,8Z,10Z,13Z,16Z,19Z)-OH(7)); PC(16:1(9Z)/22:6(5Z,7Z,10Z,13Z,16Z,19Z)-OH(4)); PC(16:1(9Z)/22:6(5Z,8E,10Z,13Z,15E,19Z)-2OH(7S, 17S)); PC(16:1(9Z)/5-iso PGF2VI); PC(16:1(9Z)/6 keto-PGF1alpha); PC(16:1(9Z)/LTE4); PC(16:1(9Z)/PGD1); PC(16:1(9Z)/PGD2); PC(16:1(9Z)/PGE1); PC(16:1(9Z)/PGE2); PC(16:1(9Z)/PGF1alpha); PC(16:1(9Z)/PGF2alpha); PC(16:1(9Z)/PGJ2); PC(16:1(9Z)/TXB2); PC(17:0/18:1(12Z)-2OH(9,10)); PC(17:0/18:1(12Z)-O(9S,10R)); PC(17:0/18:1(9Z)-O(12,13)); PC(17:0/18:2(10E,12Z)+=O(9)); PC(17:0/18:2(9Z,11E)+=O(13)); PC(17:0/18:3(10,12,15)-OH(9)); PC(17:0/18:3(9,11,15)-OH(13)); PC(17:0/20:3(5Z,11Z,14Z)-O(8,9)); PC(17:0/20:3(5Z,8Z,11Z)-O(14R,15S)); PC(17:0/20:3(5Z,8Z,14Z)-O(11S,12R)); PC(17:0/20:3(6,8,11)-OH(5)); PC(17:0/20:3(8Z,11Z,14Z)-2OH(5,6)); PC(17:0/20:3(8Z,11Z,14Z)-O(5,6)); PC(17:0/20:4(5E,8Z,12Z,14Z)-OH(11R)); PC(17:0/20:4(5Z,7E,11Z,14Z)-OH(9)); PC(17:0/20:4(5Z,8Z,10E,14Z)-OH(12S)); PC(17:0/20:4(5Z,8Z,11Z,13E)+=O(15)); PC(17:0/20:4(5Z,8Z,11Z,13E)-OH(15S)); PC(17:0/20:4(5Z,8Z,11Z,14Z)-OH(16R)); PC(17:0/20:4(5Z,8Z,11Z,14Z)-OH(17)); PC(17:0/20:4(5Z,8Z,11Z,14Z)-OH(18R)); PC(17:0/20:4(5Z,8Z,11Z,14Z)-OH(19S)); PC(17:0/20:4(5Z,8Z,11Z,14Z)-OH(20)); PC(17:0/20:4(6E,8Z,11Z,13E)-2OH(5S,15S)); PC(17:0/20:4(6E,8Z,11Z,14Z)+=O(5)); PC(17:0/20:4(6E,8Z,11Z,14Z)-OH(5S)); PC(17:0/20:4(6Z,8E,10E,14Z)-2OH(5S,12R)); PC(17:0/20:4(7E,9E,11Z,13E)-3OH(5S,6R,15S)); PC(17:0/20:4(8Z,11Z,14Z,17Z)-2OH(5S,6R)); PC(17:0/20:5(5Z,8Z,10E,14Z,17Z)-OH(12)); PC(17:0/20:5(5Z,8Z,11Z,14Z,16E)-OH(18)); PC(17:0/20:5(5Z,8Z,11Z,14Z,16E)-OH(18R)); PC(17:0/20:5(6E,8Z,11Z,14Z,17Z)-OH(5)); PC(17:0/20:5(7Z,9Z,11E,13E,17Z)-3OH(5,6,15)); PC(17:0/22:5(4Z,7Z,10Z,13Z,19Z)-O(16,17)); PC(17:0/22:6(4Z,7Z,10Z,12E,16Z,19Z)-OH(14)); PC(17:0/22:6(4Z,7Z,10Z,13E,15E,19Z)-OH(17)); PC(17:0/22:6(4Z,7Z,10Z,13Z,16Z,19Z)); PC(17:0/22:6(4Z,7Z,11E,13Z,15E,19Z)-2OH(10S,17)); PC(17:0/22:6(4Z,8Z,10Z,13Z,16Z,19Z)-OH(7)); PC(17:0/22:6(5Z,7Z,10Z,13Z,16Z,19Z)-OH(4)); PC(17:0/22:6(5Z,8E,10Z,13Z,15E,19Z)-2OH(7S, 17S)); PC(17:0/5-iso PGF2VI); PC(17:0/6 keto-PGF1alpha); PC(17:0/LTE4); PC(17:0/PGD1); PC(17:0/PGD2); PC(17:0/PGE1); PC(17:0/PGE2); PC(17:0/PGF1alpha); PC(17:0/PGF2alpha); PC(17:0/PGJ2); PC(17:0/TXB2); PC(17:2(9Z,12Z)/0:0); PC(17:2(9Z,12Z)/22:4(7Z,10Z,13Z,16Z)); PC(18:0/18:1(12Z)-2OH(9,10)); PC(18:0/18:1(12Z)-O(9S,10R)); PC(18:0/18:1(9Z)-O(12,13)); PC(18:0/18:2(10E,12Z)+=O(9)); PC(18:0/18:2(9Z,11E)+=O(13)); PC(18:0/18:3(10,12,15)-OH(9)); PC(18:0/18:3(9,11,15)-OH(13)); PC(18:0/20:3(5Z,11Z,14Z)-O(8,9)); PC(18:0/20:3(5Z,8Z,11Z)-O(14R,15S)); PC(18:0/20:3(5Z,8Z,14Z)-O(11S,12R)); PC(18:0/20:3(6,8,11)-OH(5)); PC(18:0/20:3(8Z,11Z,14Z)-2OH(5,6)); PC(18:0/20:3(8Z,11Z,14Z)-O(5,6)); PC(18:0/20:4(5E,8Z,12Z,14Z)-OH(11R)); PC(18:0/20:4(5Z,7E,11Z,14Z)-OH(9)); PC(18:0/20:4(5Z,8Z,10E,14Z)-OH(12S)); PC(18:0/20:4(5Z,8Z,11Z,13E)+=O(15)); PC(18:0/20:4(5Z,8Z,11Z,13E)-OH(15S)); PC(18:0/20:4(5Z,8Z,11Z,14Z)-OH(16R)); PC(18:0/20:4(5Z,8Z,11Z,14Z)-OH(17)); PC(18:0/20:4(5Z,8Z,11Z,14Z)-OH(18R)); PC(18:0/20:4(5Z,8Z,11Z,14Z)-OH(19S)); PC(18:0/20:4(5Z,8Z,11Z,14Z)-OH(20)); PC(18:0/20:4(6E,8Z,11Z,13E)-2OH(5S,15S)); PC(18:0/20:4(6E,8Z,11Z,14Z)+=O(5)); PC(18:0/20:4(6E,8Z,11Z,14Z)-OH(5S)); PC(18:0/20:4(6Z,8E,10E,14Z)-2OH(5S,12R)); PC(18:0/20:4(7E,9E,11Z,13E)-3OH(5S,6R,15S)); PC(18:0/20:4(8Z,11Z,14Z,17Z)-2OH(5S,6R)); PC(18:0/20:5(5Z,8Z,10E,14Z,17Z)-OH(12)); PC(18:0/20:5(5Z,8Z,11Z,14Z,16E)-OH(18)); PC(18:0/20:5(5Z,8Z,11Z,14Z,16E)-OH(18R)); PC(18:0/20:5(6E,8Z,11Z,14Z,17Z)-OH(5)); PC(18:0/20:5(7Z,9Z,11E,13E,17Z)-3OH(5,6,15)); PC(18:0/22:5(4Z,7Z,10Z,13Z,19Z)-O(16,17)); PC(18:0/22:6(4Z,7Z,10Z,12E,16Z,19Z)-OH(14)); PC(18:0/22:6(4Z,7Z,10Z,13E,15E,19Z)-OH(17)); PC(18:0/22:6(4Z,7Z,11E,13Z,15E,19Z)-2OH(10S,17)); PC(18:0/22:6(4Z,8Z,10Z,13Z,16Z,19Z)-OH(7)); PC(18:0/22:6(5Z,7Z,10Z,13Z,16Z,19Z)-OH(4)); PC(18:0/22:6(5Z,8E,10Z,13Z,15E,19Z)-2OH(7S, 17S)); PC(18:0/5-iso PGF2VI); PC(18:0/6 keto-PGF1alpha); PC(18:0/LTE4); PC(18:0/PGD1); PC(18:0/PGD2); PC(18:0/PGE1); PC(18:0/PGE2); PC(18:0/PGF1alpha); PC(18:0/PGF2alpha); PC(18:0/PGJ2); PC(18:0/TXB2); PC(18:1(11Z)/18:1(12Z)-2OH(9,10)); PC(18:1(11Z)/18:1(12Z)-O(9S,10R)); PC(18:1(11Z)/18:1(9Z)-O(12,13)); PC(18:1(11Z)/18:2(10E,12Z)+=O(9)); PC(18:1(11Z)/18:2(9Z,11E)+=O(13)); PC(18:1(11Z)/18:3(10,12,15)-OH(9)); PC(18:1(11Z)/18:3(9,11,15)-OH(13)); PC(18:1(11Z)/20:3(5Z,11Z,14Z)-O(8,9)); PC(18:1(11Z)/20:3(5Z,8Z,11Z)-O(14R,15S)); PC(18:1(11Z)/20:3(5Z,8Z,14Z)-O(11S,12R)); PC(18:1(11Z)/20:3(6,8,11)-OH(5)); PC(18:1(11Z)/20:3(8Z,11Z,14Z)-2OH(5,6)); PC(18:1(11Z)/20:3(8Z,11Z,14Z)-O(5,6)); PC(18:1(11Z)/20:4(5E,8Z,12Z,14Z)-OH(11R)); PC(18:1(11Z)/20:4(5Z,7E,11Z,14Z)-OH(9)); PC(18:1(11Z)/20:4(5Z,8Z,10E,14Z)-OH(12S)); PC(18:1(11Z)/20:4(5Z,8Z,11Z,13E)+=O(15)); PC(18:1(11Z)/20:4(5Z,8Z,11Z,13E)-OH(15S)); PC(18:1(11Z)/20:4(5Z,8Z,11Z,14Z)-OH(16R)); PC(18:1(11Z)/20:4(5Z,8Z,11Z,14Z)-OH(17)); PC(18:1(11Z)/20:4(5Z,8Z,11Z,14Z)-OH(18R)); PC(18:1(11Z)/20:4(5Z,8Z,11Z,14Z)-OH(19S)); PC(18:1(11Z)/20:4(5Z,8Z,11Z,14Z)-OH(20)); PC(18:1(11Z)/20:4(6E,8Z,11Z,13E)-2OH(5S,15S)); PC(18:1(11Z)/20:4(6E,8Z,11Z,14Z)+=O(5)); PC(18:1(11Z)/20:4(6E,8Z,11Z,14Z)-OH(5S)); PC(18:1(11Z)/20:4(6Z,8E,10E,14Z)-2OH(5S,12R)); PC(18:1(11Z)/20:4(7E,9E,11Z,13E)-3OH(5S,6R,15S)); PC(18:1(11Z)/20:4(8Z,11Z,14Z,17Z)-2OH(5S,6R)); PC(18:1(11Z)/20:5(5Z,8Z,10E,14Z,17Z)-OH(12)); PC(18:1(11Z)/20:5(5Z,8Z,11Z,14Z,16E)-OH(18)); PC(18:1(11Z)/20:5(5Z,8Z,11Z,14Z,16E)-OH(18R)); PC(18:1(11Z)/20:5(6E,8Z,11Z,14Z,17Z)-OH(5)); PC(18:1(11Z)/20:5(7Z,9Z,11E,13E,17Z)-3OH(5,6,15)); PC(18:1(11Z)/22:5(4Z,7Z,10Z,13Z,19Z)-O(16,17)); PC(18:1(11Z)/22:6(4Z,7Z,10Z,12E,16Z,19Z)-OH(14)); PC(18:1(11Z)/22:6(4Z,7Z,10Z,13E,15E,19Z)-OH(17)); PC(18:1(11Z)/22:6(4Z,7Z,11E,13Z,15E,19Z)-2OH(10S,17)); PC(18:1(11Z)/22:6(4Z,8Z,10Z,13Z,16Z,19Z)-OH(7)); PC(18:1(11Z)/22:6(5Z,7Z,10Z,13Z,16Z,19Z)-OH(4)); PC(18:1(11Z)/22:6(5Z,8E,10Z,13Z,15E,19Z)-2OH(7S, 17S)); PC(18:1(11Z)/5-iso PGF2VI); PC(18:1(11Z)/6 keto-PGF1alpha); PC(18:1(11Z)/LTE4); PC(18:1(11Z)/PGD1); PC(18:1(11Z)/PGD2); PC(18:1(11Z)/PGE1); PC(18:1(11Z)/PGE2); PC(18:1(11Z)/PGF1alpha); PC(18:1(11Z)/PGF2alpha); PC(18:1(11Z)/PGJ2); PC(18:1(11Z)/TXB2); PC(18:1(12Z)-2OH(9,10)/14:0); PC(18:1(12Z)-2OH(9,10)/14:1(9Z)); PC(18:1(12Z)-2OH(9,10)/15:0); PC(18:1(12Z)-2OH(9,10)/16:0); PC(18:1(12Z)-2OH(9,10)/16:1(9Z)); PC(18:1(12Z)-2OH(9,10)/17:0); PC(18:1(12Z)-2OH(9,10)/18:0); PC(18:1(12Z)-2OH(9,10)/18:1(11Z)); PC(18:1(12Z)-2OH(9,10)/18:1(9Z)); PC(18:1(12Z)-2OH(9,10)/18:2(9Z,12Z)); PC(18:1(12Z)-2OH(9,10)/18:3(6Z,9Z,12Z)); PC(18:1(12Z)-2OH(9,10)/18:3(9Z,12Z,15Z)); PC(18:1(12Z)-2OH(9,10)/18:4(6Z,9Z,12Z,15Z)); PC(18:1(12Z)-2OH(9,10)/20:0); PC(18:1(12Z)-2OH(9,10)/20:1(11Z)); PC(18:1(12Z)-2OH(9,10)/20:2(11Z,14Z)); PC(18:1(12Z)-2OH(9,10)/20:3(5Z,8Z,11Z)); PC(18:1(12Z)-2OH(9,10)/20:3(8Z,11Z,14Z)); PC(18:1(12Z)-2OH(9,10)/20:4(5Z,8Z,11Z,14Z)); PC(18:1(12Z)-2OH(9,10)/20:4(8Z,11Z,14Z,17Z)); PC(18:1(12Z)-2OH(9,10)/20:5(5Z,8Z,11Z,14Z,17Z)); PC(18:1(12Z)-2OH(9,10)/22:0); PC(18:1(12Z)-2OH(9,10)/22:1(13Z)); PC(18:1(12Z)-2OH(9,10)/22:2(13Z,16Z)); PC(18:1(12Z)-2OH(9,10)/22:3(10Z,13Z,16Z)); PC(18:1(12Z)-2OH(9,10)/22:4(7Z,10Z,13Z,16Z)); PC(18:1(12Z)-2OH(9,10)/22:5(4Z,7Z,10Z,13Z,16Z)); PC(18:1(12Z)-2OH(9,10)/22:5(7Z,10Z,13Z,16Z,19Z)); PC(18:1(12Z)-2OH(9,10)/22:6(4Z,7Z,10Z,13Z,16Z,19Z)); PC(18:1(12Z)-2OH(9,10)/24:0); PC(18:1(12Z)-2OH(9,10)/24:1(15Z)); PC(18:1(12Z)-2OH(9,10)/2:0); PC(18:1(12Z)-2OH(9,10)/DiMe(11,3)); PC(18:1(12Z)-2OH(9,10)/DiMe(11,5)); PC(18:1(12Z)-2OH(9,10)/DiMe(13,5)); PC(18:1(12Z)-2OH(9,10)/DiMe(9,3)); PC(18:1(12Z)-2OH(9,10)/DiMe(9,5)); PC(18:1(12Z)-2OH(9,10)/P-16:0); PC(18:1(12Z)-2OH(9,10)/P-18:0); PC(18:1(12Z)-2OH(9,10)/P-18:1(11Z)); PC(18:1(12Z)-2OH(9,10)/P-18:1(9Z)); PC(18:1(12Z)-O(9S,10R)/14:0); PC(18:1(12Z)-O(9S,10R)/14:1(9Z)); PC(18:1(12Z)-O(9S,10R)/15:0); PC(18:1(12Z)-O(9S,10R)/16:0); PC(18:1(12Z)-O(9S,10R)/16:1(9Z)); PC(18:1(12Z)-O(9S,10R)/17:0); PC(18:1(12Z)-O(9S,10R)/18:0); PC(18:1(12Z)-O(9S,10R)/18:1(11Z)); PC(18:1(12Z)-O(9S,10R)/18:1(9Z)); PC(18:1(12Z)-O(9S,10R)/18:2(9Z,12Z)); PC(18:1(12Z)-O(9S,10R)/18:3(6Z,9Z,12Z)); PC(18:1(12Z)-O(9S,10R)/18:3(9Z,12Z,15Z)); PC(18:1(12Z)-O(9S,10R)/18:4(6Z,9Z,12Z,15Z)); PC(18:1(12Z)-O(9S,10R)/20:0); PC(18:1(12Z)-O(9S,10R)/20:1(11Z)); PC(18:1(12Z)-O(9S,10R)/20:2(11Z,14Z)); PC(18:1(12Z)-O(9S,10R)/20:3(5Z,8Z,11Z)); PC(18:1(12Z)-O(9S,10R)/20:3(8Z,11Z,14Z)); PC(18:1(12Z)-O(9S,10R)/20:4(5Z,8Z,11Z,14Z)); PC(18:1(12Z)-O(9S,10R)/20:4(8Z,11Z,14Z,17Z)); PC(18:1(12Z)-O(9S,10R)/20:5(5Z,8Z,11Z,14Z,17Z)); PC(18:1(12Z)-O(9S,10R)/22:0); PC(18:1(12Z)-O(9S,10R)/22:1(13Z)); PC(18:1(12Z)-O(9S,10R)/22:2(13Z,16Z)); PC(18:1(12Z)-O(9S,10R)/22:3(10Z,13Z,16Z)); PC(18:1(12Z)-O(9S,10R)/22:4(7Z,10Z,13Z,16Z)); PC(18:1(12Z)-O(9S,10R)/22:5(4Z,7Z,10Z,13Z,16Z)); PC(18:1(12Z)-O(9S,10R)/22:5(7Z,10Z,13Z,16Z,19Z)); PC(18:1(12Z)-O(9S,10R)/22:6(4Z,7Z,10Z,13Z,16Z,19Z)); PC(18:1(12Z)-O(9S,10R)/24:0); PC(18:1(12Z)-O(9S,10R)/24:1(15Z)); PC(18:1(12Z)-O(9S,10R)/2:0); PC(18:1(12Z)-O(9S,10R)/DiMe(11,3)); PC(18:1(12Z)-O(9S,10R)/DiMe(11,5)); PC(18:1(12Z)-O(9S,10R)/DiMe(13,5)); PC(18:1(12Z)-O(9S,10R)/DiMe(9,3)); PC(18:1(12Z)-O(9S,10R)/DiMe(9,5)); PC(18:1(12Z)-O(9S,10R)/P-16:0); PC(18:1(12Z)-O(9S,10R)/P-18:0); PC(18:1(12Z)-O(9S,10R)/P-18:1(11Z)); PC(18:1(12Z)-O(9S,10R)/P-18:1(9Z)); PC(18:1(6Z)/0:0); PC(18:1(9Z)-O(12,13)/14:0); PC(18:1(9Z)-O(12,13)/14:1(9Z)); PC(18:1(9Z)-O(12,13)/15:0); PC(18:1(9Z)-O(12,13)/16:0); PC(18:1(9Z)-O(12,13)/16:1(9Z)); PC(18:1(9Z)-O(12,13)/17:0); PC(18:1(9Z)-O(12,13)/18:0); PC(18:1(9Z)-O(12,13)/18:1(11Z)); PC(18:1(9Z)-O(12,13)/18:1(9Z)); PC(18:1(9Z)-O(12,13)/18:2(9Z,12Z)); PC(18:1(9Z)-O(12,13)/18:3(6Z,9Z,12Z)); PC(18:1(9Z)-O(12,13)/18:3(9Z,12Z,15Z)); PC(18:1(9Z)-O(12,13)/18:4(6Z,9Z,12Z,15Z)); PC(18:1(9Z)-O(12,13)/20:0); PC(18:1(9Z)-O(12,13)/20:1(11Z)); PC(18:1(9Z)-O(12,13)/20:2(11Z,14Z)); PC(18:1(9Z)-O(12,13)/20:3(5Z,8Z,11Z)); PC(18:1(9Z)-O(12,13)/20:3(8Z,11Z,14Z)); PC(18:1(9Z)-O(12,13)/20:4(5Z,8Z,11Z,14Z)); PC(18:1(9Z)-O(12,13)/20:4(8Z,11Z,14Z,17Z)); PC(18:1(9Z)-O(12,13)/20:5(5Z,8Z,11Z,14Z,17Z)); PC(18:1(9Z)-O(12,13)/22:0); PC(18:1(9Z)-O(12,13)/22:1(13Z)); PC(18:1(9Z)-O(12,13)/22:2(13Z,16Z)); PC(18:1(9Z)-O(12,13)/22:3(10Z,13Z,16Z)); PC(18:1(9Z)-O(12,13)/22:4(7Z,10Z,13Z,16Z)); PC(18:1(9Z)-O(12,13)/22:5(4Z,7Z,10Z,13Z,16Z)); PC(18:1(9Z)-O(12,13)/22:5(7Z,10Z,13Z,16Z,19Z)); PC(18:1(9Z)-O(12,13)/22:6(4Z,7Z,10Z,13Z,16Z,19Z)); PC(18:1(9Z)-O(12,13)/24:0); PC(18:1(9Z)-O(12,13)/24:1(15Z)); PC(18:1(9Z)-O(12,13)/2:0); PC(18:1(9Z)-O(12,13)/DiMe(11,3)); PC(18:1(9Z)-O(12,13)/DiMe(11,5)); PC(18:1(9Z)-O(12,13)/DiMe(13,5)); PC(18:1(9Z)-O(12,13)/DiMe(9,3)); PC(18:1(9Z)-O(12,13)/DiMe(9,5)); PC(18:1(9Z)-O(12,13)/P-16:0); PC(18:1(9Z)-O(12,13)/P-18:0); PC(18:1(9Z)-O(12,13)/P-18:1(11Z)); PC(18:1(9Z)-O(12,13)/P-18:1(9Z)); PC(18:1(9Z)/17:0); PC(18:1(9Z)/18:1(12Z)-2OH(9,10)); PC(18:1(9Z)/18:1(12Z)-O(9S,10R)); PC(18:1(9Z)/18:1(9Z)-O(12,13)); PC(18:1(9Z)/18:2(10E,12Z)+=O(9)); PC(18:1(9Z)/18:2(6Z,9Z)); PC(18:1(9Z)/18:2(9Z,11E)+=O(13)); PC(18:1(9Z)/18:3(10,12,15)-OH(9)); PC(18:1(9Z)/18:3(9,11,15)-OH(13)); PC(18:1(9Z)/20:3(5Z,11Z,14Z)-O(8,9)); PC(18:1(9Z)/20:3(5Z,8Z,11Z)-O(14R,15S)); PC(18:1(9Z)/20:3(5Z,8Z,14Z)-O(11S,12R)); PC(18:1(9Z)/20:3(6,8,11)-OH(5)); PC(18:1(9Z)/20:3(8Z,11Z,14Z)-2OH(5,6)); PC(18:1(9Z)/20:3(8Z,11Z,14Z)-O(5,6)); PC(18:1(9Z)/20:4(5E,8Z,12Z,14Z)-OH(11R)); PC(18:1(9Z)/20:4(5Z,7E,11Z,14Z)-OH(9)); PC(18:1(9Z)/20:4(5Z,8Z,10E,14Z)-OH(12S)); PC(18:1(9Z)/20:4(5Z,8Z,11Z,13E)+=O(15)); PC(18:1(9Z)/20:4(5Z,8Z,11Z,13E)-OH(15S)); PC(18:1(9Z)/20:4(5Z,8Z,11Z,14Z)-OH(16R)); PC(18:1(9Z)/20:4(5Z,8Z,11Z,14Z)-OH(17)); PC(18:1(9Z)/20:4(5Z,8Z,11Z,14Z)-OH(18R)); PC(18:1(9Z)/20:4(5Z,8Z,11Z,14Z)-OH(19S)); PC(18:1(9Z)/20:4(5Z,8Z,11Z,14Z)-OH(20)); PC(18:1(9Z)/20:4(6E,8Z,11Z,13E)-2OH(5S,15S)); PC(18:1(9Z)/20:4(6E,8Z,11Z,14Z)+=O(5)); PC(18:1(9Z)/20:4(6E,8Z,11Z,14Z)-OH(5S)); PC(18:1(9Z)/20:4(6Z,8E,10E,14Z)-2OH(5S,12R)); PC(18:1(9Z)/20:4(7E,9E,11Z,13E)-3OH(5S,6R,15S)); PC(18:1(9Z)/20:4(8Z,11Z,14Z,17Z)-2OH(5S,6R)); PC(18:1(9Z)/20:5(5Z,8Z,10E,14Z,17Z)-OH(12)); PC(18:1(9Z)/20:5(5Z,8Z,11Z,14Z,16E)-OH(18)); PC(18:1(9Z)/20:5(5Z,8Z,11Z,14Z,16E)-OH(18R)); PC(18:1(9Z)/20:5(6E,8Z,11Z,14Z,17Z)-OH(5)); PC(18:1(9Z)/20:5(7Z,9Z,11E,13E,17Z)-3OH(5,6,15)); PC(18:1(9Z)/22:5(4Z,7Z,10Z,13Z,19Z)-O(16,17)); PC(18:1(9Z)/22:6(4Z,7Z,10Z,12E,16Z,19Z)-OH(14)); PC(18:1(9Z)/22:6(4Z,7Z,10Z,13E,15E,19Z)-OH(17)); PC(18:1(9Z)/22:6(4Z,7Z,11E,13Z,15E,19Z)-2OH(10S,17)); PC(18:1(9Z)/22:6(4Z,8Z,10Z,13Z,16Z,19Z)-OH(7)); PC(18:1(9Z)/22:6(5Z,7Z,10Z,13Z,16Z,19Z)-OH(4)); PC(18:1(9Z)/22:6(5Z,8E,10Z,13Z,15E,19Z)-2OH(7S, 17S)); PC(18:1(9Z)/5-iso PGF2VI); PC(18:1(9Z)/6 keto-PGF1alpha); PC(18:1(9Z)/LTE4); PC(18:1(9Z)/PGD1); PC(18:1(9Z)/PGD2); PC(18:1(9Z)/PGE1); PC(18:1(9Z)/PGE2); PC(18:1(9Z)/PGF1alpha); PC(18:1(9Z)/PGF2alpha); PC(18:1(9Z)/PGJ2); PC(18:1(9Z)/TXB2); PC(18:2(10E,12Z)+=O(9)/14:0); PC(18:2(10E,12Z)+=O(9)/14:1(9Z)); PC(18:2(10E,12Z)+=O(9)/15:0); PC(18:2(10E,12Z)+=O(9)/16:0); PC(18:2(10E,12Z)+=O(9)/16:1(9Z)); PC(18:2(10E,12Z)+=O(9)/17:0); PC(18:2(10E,12Z)+=O(9)/18:0); PC(18:2(10E,12Z)+=O(9)/18:1(11Z)); PC(18:2(10E,12Z)+=O(9)/18:1(9Z)); PC(18:2(10E,12Z)+=O(9)/18:2(9Z,12Z)); PC(18:2(10E,12Z)+=O(9)/18:3(6Z,9Z,12Z)); PC(18:2(10E,12Z)+=O(9)/18:3(9Z,12Z,15Z)); PC(18:2(10E,12Z)+=O(9)/18:4(6Z,9Z,12Z,15Z)); PC(18:2(10E,12Z)+=O(9)/20:0); PC(18:2(10E,12Z)+=O(9)/20:1(11Z)); PC(18:2(10E,12Z)+=O(9)/20:2(11Z,14Z)); PC(18:2(10E,12Z)+=O(9)/20:3(5Z,8Z,11Z)); PC(18:2(10E,12Z)+=O(9)/20:3(8Z,11Z,14Z)); PC(18:2(10E,12Z)+=O(9)/20:4(5Z,8Z,11Z,14Z)); PC(18:2(10E,12Z)+=O(9)/20:4(8Z,11Z,14Z,17Z)); PC(18:2(10E,12Z)+=O(9)/20:5(5Z,8Z,11Z,14Z,17Z)); PC(18:2(10E,12Z)+=O(9)/22:0); PC(18:2(10E,12Z)+=O(9)/22:1(13Z)); PC(18:2(10E,12Z)+=O(9)/22:2(13Z,16Z)); PC(18:2(10E,12Z)+=O(9)/22:3(10Z,13Z,16Z)); PC(18:2(10E,12Z)+=O(9)/22:4(7Z,10Z,13Z,16Z)); PC(18:2(10E,12Z)+=O(9)/22:5(4Z,7Z,10Z,13Z,16Z)); PC(18:2(10E,12Z)+=O(9)/22:5(7Z,10Z,13Z,16Z,19Z)); PC(18:2(10E,12Z)+=O(9)/22:6(4Z,7Z,10Z,13Z,16Z,19Z)); PC(18:2(10E,12Z)+=O(9)/24:0); PC(18:2(10E,12Z)+=O(9)/24:1(15Z)); PC(18:2(10E,12Z)+=O(9)/2:0); PC(18:2(10E,12Z)+=O(9)/DiMe(11,3)); PC(18:2(10E,12Z)+=O(9)/DiMe(11,5)); PC(18:2(10E,12Z)+=O(9)/DiMe(13,5)); PC(18:2(10E,12Z)+=O(9)/DiMe(9,3)); PC(18:2(10E,12Z)+=O(9)/DiMe(9,5)); PC(18:2(10E,12Z)+=O(9)/P-16:0); PC(18:2(10E,12Z)+=O(9)/P-18:0); PC(18:2(10E,12Z)+=O(9)/P-18:1(11Z)); PC(18:2(10E,12Z)+=O(9)/P-18:1(9Z)); PC(18:2(9Z,11E)+=O(13)/14:0); PC(18:2(9Z,11E)+=O(13)/14:1(9Z)); PC(18:2(9Z,11E)+=O(13)/15:0); PC(18:2(9Z,11E)+=O(13)/16:0); PC(18:2(9Z,11E)+=O(13)/16:1(9Z)); PC(18:2(9Z,11E)+=O(13)/17:0); PC(18:2(9Z,11E)+=O(13)/18:0); PC(18:2(9Z,11E)+=O(13)/18:1(11Z)); PC(18:2(9Z,11E)+=O(13)/18:1(9Z)); PC(18:2(9Z,11E)+=O(13)/18:2(9Z,12Z)); PC(18:2(9Z,11E)+=O(13)/18:3(6Z,9Z,12Z)); PC(18:2(9Z,11E)+=O(13)/18:3(9Z,12Z,15Z)); PC(18:2(9Z,11E)+=O(13)/18:4(6Z,9Z,12Z,15Z)); PC(18:2(9Z,11E)+=O(13)/20:0); PC(18:2(9Z,11E)+=O(13)/20:1(11Z)); PC(18:2(9Z,11E)+=O(13)/20:2(11Z,14Z)); PC(18:2(9Z,11E)+=O(13)/20:3(5Z,8Z,11Z)); PC(18:2(9Z,11E)+=O(13)/20:3(8Z,11Z,14Z)); PC(18:2(9Z,11E)+=O(13)/20:4(5Z,8Z,11Z,14Z)); PC(18:2(9Z,11E)+=O(13)/20:4(8Z,11Z,14Z,17Z)); PC(18:2(9Z,11E)+=O(13)/20:5(5Z,8Z,11Z,14Z,17Z)); PC(18:2(9Z,11E)+=O(13)/22:0); PC(18:2(9Z,11E)+=O(13)/22:1(13Z))